Biotin metabolism in Enterobacter aerogenes (strain ATCC 13048 / DSM 30053 / JCM 1235 / KCTC 2190 / NBRC 13534 / NCIMB 10102 / NCTC 10006)
Subsystem of Path2Models BMID000000141327, a genome-scale metabolic model of Enterobacter aerogenes (strain ATCC 13048 / DSM 30053 / JCM 1235 / KCTC 2190 / NBRC 13534 / NCIMB 10102 / NCTC 10006). It holds 19 reactions and 24 genes.
The model assigns no subsystems; reactions are grouped by the KEGG pathway of their KEGG reaction, so a group may be only a fragment of its pathway. Arrows are two-way because the pipeline did not curate directions.

reaction | equation | compartment | EC | gene rule | PMID
MNXR48741_i: Biotinyl-5'-AMP:apo-[carboxylase] ligase (AMP-forming) | H(+) + AMP + Holo-[carboxylase] ⇌ biotinyl-5'-AMP + Apo-[carboxylase] | intracellular | 6.3.4.10, 6.3.4.11, 6.3.4.15, 6.3.4.9 | EAE_08080 | -
MNXR934_i: biotin:CoA ligase (AMP-forming) | H(+) + ATP + biotin ⇌ diphosphate(3-) + biotinyl-5'-AMP | intracellular | 6.2.1.11, 6.3.4.10, 6.3.4.11, 6.3.4.15, 6.3.4.9 | EAE_08080 | -
MNXR1141_i: 6-Carboxyhyxanoate:CoA ligase (AMP-forming) | diphosphate(3-) + AMP + pimeloyl-CoA(5-) ⇌ CoA + pimelate(2-) + ATP | intracellular | 6.2.1.14 | MetaCyc_GHNA_2954_MONOMER | -
MNXR1455_i: 7,8-Diaminononanoate:carbon-dioxide cyclo-ligase | 3 H(+) + dethiobiotin(1-) + ADP + phosphate ⇌ 7,8-diaminononanoate cation + CO(2) + ATP | intracellular | 6.3.3.3 | EAE_14460 or EAE_18360 or MetaCyc_GHNA_2956_MONOMER or MetaCyc_GHNA_3738_MONOMER | -
MNXR733_i: 6-Carboxyhexanoyl-CoA:L-alanine C-carboxyhexanoyltransferase (decarboxylating) | H(+) + L-alanine zwitterion + pimeloyl-CoA(5-) ⇌ 8-amino-7-oxononanoic acid zwitterion + CoA + CO(2) | intracellular | 2.3.1.47 | EAE_14450 or MetaCyc_GHNA_2954_MONOMER | -
MNXR700_i: S-Adenosyl-L-methionine:8-amino-7-oxononanoate aminotransferase | 8-amino-7-oxononanoic acid zwitterion + S-adenosyl-L-methionine ⇌ 7,8-diaminononanoate cation + S-adenosyl-4-methylthio-2-oxobutanoate | intracellular | 2.6.1.62 | EAE_14440 or MetaCyc_GHNA_2952_MONOMER | -
MNXR61376_i: RXN-11484.c | 8-amino-7-oxononanoic acid zwitterion + CO(2) + holo-[acyl-carrier protein] ⇌ Pimelyl-[acyl-carrier protein] + L-alanine zwitterion | intracellular | 2.3.1.47 | EAE_14450 | -
MNXR9407_i: pimelyl-[acyl-carrier protein] methyl ester hydrolase | Pimelyl-[acyl-carrier protein] + methanol ⇌ Pimelyl-[acyl-carrier protein] methyl ester + H2O | intracellular | 3.1.1.85 | EAE_05320 | -
MNXR61374_i: pimelyl-[acyl-carrier protein]-methyl-ester:NADP+ oxidoreductase | H(+) + NADPH + Enoylpimeloyl-[acp] methyl ester ⇌ Pimelyl-[acyl-carrier protein] methyl ester + NADP(+) | intracellular | 1.3.1.10 | EAE_21270 | -
MNXR61368_i: 3-hydroxyglutaryl-[acp]-methyl-ester:NADP+ oxidoreductase | H(+) + NADPH + 3-Ketoglutaryl-[acp] methyl ester ⇌ NADP(+) + 3-Hydroxyglutaryl-[acp] methyl ester | intracellular | 1.1.1.100 | EAE_02335 or EAE_05260 or EAE_05655 or EAE_16375 or EAE_19740 | -
MNXR61369_i: 3-hydroxyglutaryl-[acp]-methyl-ester hydro-lyase | H2O + Enoylglutaryl-[acp] methyl ester ⇌ 3-Hydroxyglutaryl-[acp] methyl ester | intracellular | 4.2.1.59 | EAE_11695 | -
MNXR61370_i: glutaryl-[acp]-methyl-ester:NADP+ oxidoreductase | H(+) + NADPH + Enoylglutaryl-[acp] methyl ester ⇌ NADP(+) + Glutaryl-[acp] methyl ester | intracellular | 1.3.1.10 | EAE_21270 | -
MNXR61371_i: glutaryl-[acp]-methyl-ester:malonyl-[acyl-carrier protein] C-acyltransferase (decarboxylating) | CO(2) + holo-[acyl-carrier protein] + 3-Ketopimeloyl-[acp] methyl ester ⇌ carboxyacetyl-[acyl-carrier protein] + Glutaryl-[acp] methyl ester | intracellular | 2.3.1.179, 2.3.1.41 | EAE_05645 or EAE_24615 or EAE_05660 or EAE_16385 | -
MNXR61181_i: S-adenosyl-L-methionine:malonyl-CoA O-methyltransferase | H(+) + S-adenosyl-L-homocysteine + Malonyl-[acp] methyl ester ⇌ S-adenosyl-L-methionine + carboxyacetyl-[acyl-carrier protein] | intracellular | 2.1.1.197 | EAE_14455 | -
MNXR59220_i: dethiobiotin:sulfur sulfurtransferase | 2 H(+) + dethiobiotin(1-) + 2 S-adenosyl-L-methionine + 2 e(-) + a sulfur acceptor ⇌ biotin + 2 5'-deoxyadenosine + 2 L-methionine zwitterion | intracellular | 2.8.1.6 | EAE_14445 | -
MNXR26768_i: Biotin sulfoxide reductase | H2O + biotin + NADP(+) ⇌ H(+) + biotinate sulfoxide + NADPH | intracellular | 1.-.-.- | EAE_06030 | -
MNXR61367_i: malonyl-[acyl-carrier protein]-methyl-ester:malonyl-[acyl-carrier protein] C-acyltransferase | CO(2) + holo-[acyl-carrier protein] + 3-Ketoglutaryl-[acp] methyl ester ⇌ carboxyacetyl-[acyl-carrier protein] + Malonyl-[acp] methyl ester | intracellular | 2.3.1.179, 2.3.1.41 | EAE_05645 or EAE_24615 or EAE_05660 or EAE_16385 | -
MNXR61372_i: 3-hydroxypimeloyl-[acp]-methyl-ester:NADP+ oxidoreductase | H(+) + NADPH + 3-Ketopimeloyl-[acp] methyl ester ⇌ NADP(+) + 3-Hydroxypimeloyl-[acp] methyl ester | intracellular | 1.1.1.100 | EAE_02335 or EAE_05260 or EAE_05655 or EAE_16375 or EAE_19740 | -
MNXR61373_i: 3-hydroxypimeloyl-[acp]-methyl-ester hydro-lyase | H2O + Enoylpimeloyl-[acp] methyl ester ⇌ 3-Hydroxypimeloyl-[acp] methyl ester | intracellular | 4.2.1.59 | EAE_11695 | -